BIFADO (manuelgloeckler/ncmw): Reactions with no subsystem
Organism: an organism or community that the file does not name
2 reactions and 3 genes.

- Sodium_Na [extraorganism] + Propionate (n-C3:0)_C3H5O2 [extraorganism] => Sodium_Na [cytosol] + Propionate (n-C3:0)_C3H5O2 [cytosol]. Na+/Propionate symporter (periplasm), encoded by BIFADO_00177.
- 2 H+ [extraorganism] + Sodium_Na [cytosol] => 2 H+ [cytosol] + Sodium_Na [extraorganism]. sodium proton antiporter (H:NA is 2) (periplasm), encoded by BIFADO_00910 and BIFADO_00306.

Genes: BIFADO_00177, BIFADO_00910, BIFADO_00306